One subsystem of output (mishakula-group/BioEMMA_article), a genome-scale metabolic model of an organism or community that the file does not name: 10 reactions and 6 genes.

1. ATP:alpha-D-glucose-1-phosphate adenylyltransferase, EC 2.7.7.27
   ATP + Glucose-1-phosphate ⇌ PPi + ADPglucose  (cytosol)
   Genes: BJKHBEAE_02678
   KEGG R00948; MetaNetX MNXR100243

2. glycogen synthase (ADPGlc), EC 2.4.1.21
   ADPglucose + glycogen(n-1) → ADP + Glycogen  (cytosol)
   Genes: BJKHBEAE_02679

3. 1,4-alpha-glucan branching enzyme, EC 2.4.1.18
   Amylose ⇌ Glycogen  (cytosol)
   Genes: BJKHBEAE_02676

4. alpha-D-Glucose 1-phosphate 1,6-phosphomutase, EC 5.4.2.2
   Glucose-1-phosphate ⇌ D-glucose-6-phosphate  (cytosol)
   Genes: BJKHBEAE_03280 or BJKHBEAE_03732
   KEGG R08639; MetaNetX MNXR102548

5. D-Ribose 1,5-phosphomutase, EC 5.4.2.2
   Ribose 1-phosphate ⇌ ribose-5-phosphate  (cytosol)
   Genes: BJKHBEAE_02290 or BJKHBEAE_03280 or BJKHBEAE_03732
   MetaNetX MNXR106810

6. alpha-D-Hexose 1-phosphate 1,6-phosphomutase, EC 5.4.2.2
   alpha-D-Hexose 1-phosphate ⇌ alpha-D-Hexose 6-phosphate  (cytosol)
   Genes: BJKHBEAE_03280 or BJKHBEAE_03732
   KEGG R03319; MetaNetX MNXR108091

7. 1,4-alpha-glucan branching enzyme (glycogen -> bglycogen), EC 2.4.1.18
   branching glycogen → Glycogen  (cytosol)
   Genes: BJKHBEAE_02676

8. alpha-D-glucose 1,6-phosphomutase, EC 5.4.2.2
   Glucose-1-phosphate ⇌ beta-D-Glucose 6-phosphate  (cytosol)
   Genes: BJKHBEAE_03280 or BJKHBEAE_03732

9. D-Ribose 1,5-phosphomutase, EC 5.4.2.2
   Ribose 1-phosphate ⇌ alpha-D-Ribose 5-phosphate  (cytosol)
   Genes: BJKHBEAE_02290 or BJKHBEAE_03280 or BJKHBEAE_03732

10. rxn90051_c0, EC 2.4.1.21
   H2O + 4 ATP + 4 Glucose-1-phosphate → 4 PPi + 4 ADP + glycogen(n-1)  (cytosol)
   Genes: BJKHBEAE_02679

Subsystem: glycogen biosynthesis I (from ADP-D-Glucose)